One subsystem of Published model iIT341, a genome-scale metabolic model of Helicobacter pylori 26695: 1 reaction and 1 gene.
The model file names no subsystems; reactions are grouped by the subsystem or pathway that their identifiers have in BiGG, VMH, KEGG or MetaCyc, so a group may be only a fragment of its pathway.

1. phosphoribosylpyrophosphate synthetase, EC 2.7.6.1
   ATP + alpha-D-Ribose 5-phosphate ⇌ AMP + H+ + 5-Phospho-alpha-D-ribose 1-diphosphate  (cytosol)
   Genes: HP0742

Subsystem: Histidine metabolism